One subsystem of ecMouseGEM_batch (ecModels, model), a genome-scale metabolic model of an organism that the file does not name: 310 reactions and 20 genes (part 6 of 6).

reaction | equation | compartment | EC | gene rule | PMID
(No7) | 6.7751e-06 prot_P28293 [cytosol] + pmet_MA-R05287 [lysosome] => 324 ADP [lysosome] + 38 alanine [lysosome] + 23 arginine [lysosome] + 5 asparagine [lysosome] + 14 aspartate [lysosome] + 6 cysteine [lysosome] + 15 glutamate [lysosome] + 7 glutamine [lysosome] + 28 glycine [lysosome] + 316 H+ [lysosome] + 10 histidine [lysosome] + 6 isoleucine [lysosome] + 37 leucine [lysosome] + 14 lysine [lysosome] + 14 methionine [lysosome] + 10 phenylalanine [lysosome] + 324 Pi [lysosome] + 26 proline [lysosome] + 25 serine [lysosome] + 10 threonine [lysosome] + 3 tryptophan [lysosome] + 14 tyrosine [lysosome] + 20 valine [lysosome] | several | - | Ctsg | -
(No8) | 1.2684e-06 prot_P49935 [cytosol] + pmet_MA-R05287 [lysosome] => 324 ADP [lysosome] + 38 alanine [lysosome] + 23 arginine [lysosome] + 5 asparagine [lysosome] + 14 aspartate [lysosome] + 6 cysteine [lysosome] + 15 glutamate [lysosome] + 7 glutamine [lysosome] + 28 glycine [lysosome] + 316 H+ [lysosome] + 10 histidine [lysosome] + 6 isoleucine [lysosome] + 37 leucine [lysosome] + 14 lysine [lysosome] + 14 methionine [lysosome] + 10 phenylalanine [lysosome] + 324 Pi [lysosome] + 26 proline [lysosome] + 25 serine [lysosome] + 10 threonine [lysosome] + 3 tryptophan [lysosome] + 14 tyrosine [lysosome] + 20 valine [lysosome] | several | - | Ctsh | -
(No9) | 2.9026e-06 prot_P55097 [cytosol] + pmet_MA-R05287 [lysosome] => 324 ADP [lysosome] + 38 alanine [lysosome] + 23 arginine [lysosome] + 5 asparagine [lysosome] + 14 aspartate [lysosome] + 6 cysteine [lysosome] + 15 glutamate [lysosome] + 7 glutamine [lysosome] + 28 glycine [lysosome] + 316 H+ [lysosome] + 10 histidine [lysosome] + 6 isoleucine [lysosome] + 37 leucine [lysosome] + 14 lysine [lysosome] + 14 methionine [lysosome] + 10 phenylalanine [lysosome] + 324 Pi [lysosome] + 26 proline [lysosome] + 25 serine [lysosome] + 10 threonine [lysosome] + 3 tryptophan [lysosome] + 14 tyrosine [lysosome] + 20 valine [lysosome] | several | - | Ctsk | -
(No10) | 5.5556e-06 prot_P06797 [cytosol] + pmet_MA-R05287 [lysosome] => 324 ADP [lysosome] + 38 alanine [lysosome] + 23 arginine [lysosome] + 5 asparagine [lysosome] + 14 aspartate [lysosome] + 6 cysteine [lysosome] + 15 glutamate [lysosome] + 7 glutamine [lysosome] + 28 glycine [lysosome] + 316 H+ [lysosome] + 10 histidine [lysosome] + 6 isoleucine [lysosome] + 37 leucine [lysosome] + 14 lysine [lysosome] + 14 methionine [lysosome] + 10 phenylalanine [lysosome] + 324 Pi [lysosome] + 26 proline [lysosome] + 25 serine [lysosome] + 10 threonine [lysosome] + 3 tryptophan [lysosome] + 14 tyrosine [lysosome] + 20 valine [lysosome] | several | - | Ctsl | -
(No11) | 3.23e-06 prot_Q8BM88 [cytosol] + pmet_MA-R05287 [lysosome] => 324 ADP [lysosome] + 38 alanine [lysosome] + 23 arginine [lysosome] + 5 asparagine [lysosome] + 14 aspartate [lysosome] + 6 cysteine [lysosome] + 15 glutamate [lysosome] + 7 glutamine [lysosome] + 28 glycine [lysosome] + 316 H+ [lysosome] + 10 histidine [lysosome] + 6 isoleucine [lysosome] + 37 leucine [lysosome] + 14 lysine [lysosome] + 14 methionine [lysosome] + 10 phenylalanine [lysosome] + 324 Pi [lysosome] + 26 proline [lysosome] + 25 serine [lysosome] + 10 threonine [lysosome] + 3 tryptophan [lysosome] + 14 tyrosine [lysosome] + 20 valine [lysosome] | several | - | Ctso | -
(No12) | 1.3684e-05 prot_O70370 [cytosol] + pmet_MA-R05287 [lysosome] => 324 ADP [lysosome] + 38 alanine [lysosome] + 23 arginine [lysosome] + 5 asparagine [lysosome] + 14 aspartate [lysosome] + 6 cysteine [lysosome] + 15 glutamate [lysosome] + 7 glutamine [lysosome] + 28 glycine [lysosome] + 316 H+ [lysosome] + 10 histidine [lysosome] + 6 isoleucine [lysosome] + 37 leucine [lysosome] + 14 lysine [lysosome] + 14 methionine [lysosome] + 10 phenylalanine [lysosome] + 324 Pi [lysosome] + 26 proline [lysosome] + 25 serine [lysosome] + 10 threonine [lysosome] + 3 tryptophan [lysosome] + 14 tyrosine [lysosome] + 20 valine [lysosome] | several | - | Ctss | -
(No13) | 3.23e-06 prot_P56203 [cytosol] + pmet_MA-R05287 [lysosome] => 324 ADP [lysosome] + 38 alanine [lysosome] + 23 arginine [lysosome] + 5 asparagine [lysosome] + 14 aspartate [lysosome] + 6 cysteine [lysosome] + 15 glutamate [lysosome] + 7 glutamine [lysosome] + 28 glycine [lysosome] + 316 H+ [lysosome] + 10 histidine [lysosome] + 6 isoleucine [lysosome] + 37 leucine [lysosome] + 14 lysine [lysosome] + 14 methionine [lysosome] + 10 phenylalanine [lysosome] + 324 Pi [lysosome] + 26 proline [lysosome] + 25 serine [lysosome] + 10 threonine [lysosome] + 3 tryptophan [lysosome] + 14 tyrosine [lysosome] + 20 valine [lysosome] | several | - | Ctsw | -
(No14) | 4.5687e-05 prot_Q9WUU7 [cytosol] + pmet_MA-R05287 [lysosome] => 324 ADP [lysosome] + 38 alanine [lysosome] + 23 arginine [lysosome] + 5 asparagine [lysosome] + 14 aspartate [lysosome] + 6 cysteine [lysosome] + 15 glutamate [lysosome] + 7 glutamine [lysosome] + 28 glycine [lysosome] + 316 H+ [lysosome] + 10 histidine [lysosome] + 6 isoleucine [lysosome] + 37 leucine [lysosome] + 14 lysine [lysosome] + 14 methionine [lysosome] + 10 phenylalanine [lysosome] + 324 Pi [lysosome] + 26 proline [lysosome] + 25 serine [lysosome] + 10 threonine [lysosome] + 3 tryptophan [lysosome] + 14 tyrosine [lysosome] + 20 valine [lysosome] | several | - | Ctsz | -
(No15) | 6.0386e-06 prot_O89017 [cytosol] + pmet_MA-R05287 [lysosome] => 324 ADP [lysosome] + 38 alanine [lysosome] + 23 arginine [lysosome] + 5 asparagine [lysosome] + 14 aspartate [lysosome] + 6 cysteine [lysosome] + 15 glutamate [lysosome] + 7 glutamine [lysosome] + 28 glycine [lysosome] + 316 H+ [lysosome] + 10 histidine [lysosome] + 6 isoleucine [lysosome] + 37 leucine [lysosome] + 14 lysine [lysosome] + 14 methionine [lysosome] + 10 phenylalanine [lysosome] + 324 Pi [lysosome] + 26 proline [lysosome] + 25 serine [lysosome] + 10 threonine [lysosome] + 3 tryptophan [lysosome] + 14 tyrosine [lysosome] + 20 valine [lysosome] | several | - | Lgmn | -
(No16) | 1.0684e-07 prot_O09043 [cytosol] + pmet_MA-R05287 [lysosome] => 324 ADP [lysosome] + 38 alanine [lysosome] + 23 arginine [lysosome] + 5 asparagine [lysosome] + 14 aspartate [lysosome] + 6 cysteine [lysosome] + 15 glutamate [lysosome] + 7 glutamine [lysosome] + 28 glycine [lysosome] + 316 H+ [lysosome] + 10 histidine [lysosome] + 6 isoleucine [lysosome] + 37 leucine [lysosome] + 14 lysine [lysosome] + 14 methionine [lysosome] + 10 phenylalanine [lysosome] + 324 Pi [lysosome] + 26 proline [lysosome] + 25 serine [lysosome] + 10 threonine [lysosome] + 3 tryptophan [lysosome] + 14 tyrosine [lysosome] + 20 valine [lysosome] | several | - | Napsa | -
(No17) | 6.6677e-06 prot_O89023 [cytosol] + pmet_MA-R05287 [lysosome] => 324 ADP [lysosome] + 38 alanine [lysosome] + 23 arginine [lysosome] + 5 asparagine [lysosome] + 14 aspartate [lysosome] + 6 cysteine [lysosome] + 15 glutamate [lysosome] + 7 glutamine [lysosome] + 28 glycine [lysosome] + 316 H+ [lysosome] + 10 histidine [lysosome] + 6 isoleucine [lysosome] + 37 leucine [lysosome] + 14 lysine [lysosome] + 14 methionine [lysosome] + 10 phenylalanine [lysosome] + 324 Pi [lysosome] + 26 proline [lysosome] + 25 serine [lysosome] + 10 threonine [lysosome] + 3 tryptophan [lysosome] + 14 tyrosine [lysosome] + 20 valine [lysosome] | several | - | Tpp1 | -
(arm) | 349 ATP + glycogenin + 698 H2O => pmet_MA-R05288 | cytosol | - | Hacd1 or Hacd2 | -
(No1) | pmet_MA-R05288 + 2.9551e-10 prot_Q9QY80 => 349 ADP + 22 alanine + 12 arginine + 12 asparagine + 26 aspartate + 6 cysteine + 15 glutamate + 14 glutamine + 18 glycine + 360 H+ + 9 histidine + 12 isoleucine + 39 leucine + 18 lysine + 8 methionine + 20 phenylalanine + 349 Pi + 15 proline + 31 serine + 25 threonine + 7 tryptophan + 13 tyrosine + 28 valine | cytosol | - | Hacd1 | -
(No2) | pmet_MA-R05288 + 2.9551e-10 prot_Q9D3B1 => 349 ADP + 22 alanine + 12 arginine + 12 asparagine + 26 aspartate + 6 cysteine + 15 glutamate + 14 glutamine + 18 glycine + 360 H+ + 9 histidine + 12 isoleucine + 39 leucine + 18 lysine + 8 methionine + 20 phenylalanine + 349 Pi + 15 proline + 31 serine + 25 threonine + 7 tryptophan + 13 tyrosine + 28 valine | cytosol | - | Hacd2 | -
(arm) | 467 ATP + 934 H2O + PPARA => pmet_MA-R05289 | lysosome | - | Ctsa or Ctsb or Ctsc or Ctsd or Ctse or Ctsf or Ctsg or Ctsh or Ctsk or Ctsl or Ctso or Ctss or Ctsw or Ctsz or Lgmn or Napsa or Tpp1 | -
(No1) | 1.5632e-07 prot_P16675 [cytosol] + pmet_MA-R05289 [lysosome] => 467 ADP [lysosome] + 31 alanine [lysosome] + 19 arginine [lysosome] + 19 asparagine [lysosome] + 27 aspartate [lysosome] + 19 cysteine [lysosome] + 34 glutamate [lysosome] + 16 glutamine [lysosome] + 28 glycine [lysosome] + 476 H+ [lysosome] + 13 histidine [lysosome] + 29 isoleucine [lysosome] + 47 leucine [lysosome] + 33 lysine [lysosome] + 15 methionine [lysosome] + 22 phenylalanine [lysosome] + 467 Pi [lysosome] + 20 proline [lysosome] + 37 serine [lysosome] + 18 threonine [lysosome] + 14 tyrosine [lysosome] + 27 valine [lysosome] | several | - | Ctsa | -
(No2) | 3.23e-06 prot_P10605 [cytosol] + pmet_MA-R05289 [lysosome] => 467 ADP [lysosome] + 31 alanine [lysosome] + 19 arginine [lysosome] + 19 asparagine [lysosome] + 27 aspartate [lysosome] + 19 cysteine [lysosome] + 34 glutamate [lysosome] + 16 glutamine [lysosome] + 28 glycine [lysosome] + 476 H+ [lysosome] + 13 histidine [lysosome] + 29 isoleucine [lysosome] + 47 leucine [lysosome] + 33 lysine [lysosome] + 15 methionine [lysosome] + 22 phenylalanine [lysosome] + 467 Pi [lysosome] + 20 proline [lysosome] + 37 serine [lysosome] + 18 threonine [lysosome] + 14 tyrosine [lysosome] + 27 valine [lysosome] | several | - | Ctsb | -
(No3) | 9.4805e-07 prot_P97821 [cytosol] + pmet_MA-R05289 [lysosome] => 467 ADP [lysosome] + 31 alanine [lysosome] + 19 arginine [lysosome] + 19 asparagine [lysosome] + 27 aspartate [lysosome] + 19 cysteine [lysosome] + 34 glutamate [lysosome] + 16 glutamine [lysosome] + 28 glycine [lysosome] + 476 H+ [lysosome] + 13 histidine [lysosome] + 29 isoleucine [lysosome] + 47 leucine [lysosome] + 33 lysine [lysosome] + 15 methionine [lysosome] + 22 phenylalanine [lysosome] + 467 Pi [lysosome] + 20 proline [lysosome] + 37 serine [lysosome] + 18 threonine [lysosome] + 14 tyrosine [lysosome] + 27 valine [lysosome] | several | - | Ctsc | -
(No4) | 2.924e-06 prot_P18242 [cytosol] + pmet_MA-R05289 [lysosome] => 467 ADP [lysosome] + 31 alanine [lysosome] + 19 arginine [lysosome] + 19 asparagine [lysosome] + 27 aspartate [lysosome] + 19 cysteine [lysosome] + 34 glutamate [lysosome] + 16 glutamine [lysosome] + 28 glycine [lysosome] + 476 H+ [lysosome] + 13 histidine [lysosome] + 29 isoleucine [lysosome] + 47 leucine [lysosome] + 33 lysine [lysosome] + 15 methionine [lysosome] + 22 phenylalanine [lysosome] + 467 Pi [lysosome] + 20 proline [lysosome] + 37 serine [lysosome] + 18 threonine [lysosome] + 14 tyrosine [lysosome] + 27 valine [lysosome] | several | - | Ctsd | -
(No5) | 7.716e-07 prot_P70269 [cytosol] + pmet_MA-R05289 [lysosome] => 467 ADP [lysosome] + 31 alanine [lysosome] + 19 arginine [lysosome] + 19 asparagine [lysosome] + 27 aspartate [lysosome] + 19 cysteine [lysosome] + 34 glutamate [lysosome] + 16 glutamine [lysosome] + 28 glycine [lysosome] + 476 H+ [lysosome] + 13 histidine [lysosome] + 29 isoleucine [lysosome] + 47 leucine [lysosome] + 33 lysine [lysosome] + 15 methionine [lysosome] + 22 phenylalanine [lysosome] + 467 Pi [lysosome] + 20 proline [lysosome] + 37 serine [lysosome] + 18 threonine [lysosome] + 14 tyrosine [lysosome] + 27 valine [lysosome] | several | - | Ctse | -
(No6) | 9.5785e-05 prot_Q9R013 [cytosol] + pmet_MA-R05289 [lysosome] => 467 ADP [lysosome] + 31 alanine [lysosome] + 19 arginine [lysosome] + 19 asparagine [lysosome] + 27 aspartate [lysosome] + 19 cysteine [lysosome] + 34 glutamate [lysosome] + 16 glutamine [lysosome] + 28 glycine [lysosome] + 476 H+ [lysosome] + 13 histidine [lysosome] + 29 isoleucine [lysosome] + 47 leucine [lysosome] + 33 lysine [lysosome] + 15 methionine [lysosome] + 22 phenylalanine [lysosome] + 467 Pi [lysosome] + 20 proline [lysosome] + 37 serine [lysosome] + 18 threonine [lysosome] + 14 tyrosine [lysosome] + 27 valine [lysosome] | several | - | Ctsf | -
(No7) | 6.7751e-06 prot_P28293 [cytosol] + pmet_MA-R05289 [lysosome] => 467 ADP [lysosome] + 31 alanine [lysosome] + 19 arginine [lysosome] + 19 asparagine [lysosome] + 27 aspartate [lysosome] + 19 cysteine [lysosome] + 34 glutamate [lysosome] + 16 glutamine [lysosome] + 28 glycine [lysosome] + 476 H+ [lysosome] + 13 histidine [lysosome] + 29 isoleucine [lysosome] + 47 leucine [lysosome] + 33 lysine [lysosome] + 15 methionine [lysosome] + 22 phenylalanine [lysosome] + 467 Pi [lysosome] + 20 proline [lysosome] + 37 serine [lysosome] + 18 threonine [lysosome] + 14 tyrosine [lysosome] + 27 valine [lysosome] | several | - | Ctsg | -
(No8) | 1.2684e-06 prot_P49935 [cytosol] + pmet_MA-R05289 [lysosome] => 467 ADP [lysosome] + 31 alanine [lysosome] + 19 arginine [lysosome] + 19 asparagine [lysosome] + 27 aspartate [lysosome] + 19 cysteine [lysosome] + 34 glutamate [lysosome] + 16 glutamine [lysosome] + 28 glycine [lysosome] + 476 H+ [lysosome] + 13 histidine [lysosome] + 29 isoleucine [lysosome] + 47 leucine [lysosome] + 33 lysine [lysosome] + 15 methionine [lysosome] + 22 phenylalanine [lysosome] + 467 Pi [lysosome] + 20 proline [lysosome] + 37 serine [lysosome] + 18 threonine [lysosome] + 14 tyrosine [lysosome] + 27 valine [lysosome] | several | - | Ctsh | -
(No9) | 2.9026e-06 prot_P55097 [cytosol] + pmet_MA-R05289 [lysosome] => 467 ADP [lysosome] + 31 alanine [lysosome] + 19 arginine [lysosome] + 19 asparagine [lysosome] + 27 aspartate [lysosome] + 19 cysteine [lysosome] + 34 glutamate [lysosome] + 16 glutamine [lysosome] + 28 glycine [lysosome] + 476 H+ [lysosome] + 13 histidine [lysosome] + 29 isoleucine [lysosome] + 47 leucine [lysosome] + 33 lysine [lysosome] + 15 methionine [lysosome] + 22 phenylalanine [lysosome] + 467 Pi [lysosome] + 20 proline [lysosome] + 37 serine [lysosome] + 18 threonine [lysosome] + 14 tyrosine [lysosome] + 27 valine [lysosome] | several | - | Ctsk | -
(No10) | 5.5556e-06 prot_P06797 [cytosol] + pmet_MA-R05289 [lysosome] => 467 ADP [lysosome] + 31 alanine [lysosome] + 19 arginine [lysosome] + 19 asparagine [lysosome] + 27 aspartate [lysosome] + 19 cysteine [lysosome] + 34 glutamate [lysosome] + 16 glutamine [lysosome] + 28 glycine [lysosome] + 476 H+ [lysosome] + 13 histidine [lysosome] + 29 isoleucine [lysosome] + 47 leucine [lysosome] + 33 lysine [lysosome] + 15 methionine [lysosome] + 22 phenylalanine [lysosome] + 467 Pi [lysosome] + 20 proline [lysosome] + 37 serine [lysosome] + 18 threonine [lysosome] + 14 tyrosine [lysosome] + 27 valine [lysosome] | several | - | Ctsl | -
(No11) | 3.23e-06 prot_Q8BM88 [cytosol] + pmet_MA-R05289 [lysosome] => 467 ADP [lysosome] + 31 alanine [lysosome] + 19 arginine [lysosome] + 19 asparagine [lysosome] + 27 aspartate [lysosome] + 19 cysteine [lysosome] + 34 glutamate [lysosome] + 16 glutamine [lysosome] + 28 glycine [lysosome] + 476 H+ [lysosome] + 13 histidine [lysosome] + 29 isoleucine [lysosome] + 47 leucine [lysosome] + 33 lysine [lysosome] + 15 methionine [lysosome] + 22 phenylalanine [lysosome] + 467 Pi [lysosome] + 20 proline [lysosome] + 37 serine [lysosome] + 18 threonine [lysosome] + 14 tyrosine [lysosome] + 27 valine [lysosome] | several | - | Ctso | -
(No12) | 1.3684e-05 prot_O70370 [cytosol] + pmet_MA-R05289 [lysosome] => 467 ADP [lysosome] + 31 alanine [lysosome] + 19 arginine [lysosome] + 19 asparagine [lysosome] + 27 aspartate [lysosome] + 19 cysteine [lysosome] + 34 glutamate [lysosome] + 16 glutamine [lysosome] + 28 glycine [lysosome] + 476 H+ [lysosome] + 13 histidine [lysosome] + 29 isoleucine [lysosome] + 47 leucine [lysosome] + 33 lysine [lysosome] + 15 methionine [lysosome] + 22 phenylalanine [lysosome] + 467 Pi [lysosome] + 20 proline [lysosome] + 37 serine [lysosome] + 18 threonine [lysosome] + 14 tyrosine [lysosome] + 27 valine [lysosome] | several | - | Ctss | -
(No13) | 3.23e-06 prot_P56203 [cytosol] + pmet_MA-R05289 [lysosome] => 467 ADP [lysosome] + 31 alanine [lysosome] + 19 arginine [lysosome] + 19 asparagine [lysosome] + 27 aspartate [lysosome] + 19 cysteine [lysosome] + 34 glutamate [lysosome] + 16 glutamine [lysosome] + 28 glycine [lysosome] + 476 H+ [lysosome] + 13 histidine [lysosome] + 29 isoleucine [lysosome] + 47 leucine [lysosome] + 33 lysine [lysosome] + 15 methionine [lysosome] + 22 phenylalanine [lysosome] + 467 Pi [lysosome] + 20 proline [lysosome] + 37 serine [lysosome] + 18 threonine [lysosome] + 14 tyrosine [lysosome] + 27 valine [lysosome] | several | - | Ctsw | -
(No14) | 4.5687e-05 prot_Q9WUU7 [cytosol] + pmet_MA-R05289 [lysosome] => 467 ADP [lysosome] + 31 alanine [lysosome] + 19 arginine [lysosome] + 19 asparagine [lysosome] + 27 aspartate [lysosome] + 19 cysteine [lysosome] + 34 glutamate [lysosome] + 16 glutamine [lysosome] + 28 glycine [lysosome] + 476 H+ [lysosome] + 13 histidine [lysosome] + 29 isoleucine [lysosome] + 47 leucine [lysosome] + 33 lysine [lysosome] + 15 methionine [lysosome] + 22 phenylalanine [lysosome] + 467 Pi [lysosome] + 20 proline [lysosome] + 37 serine [lysosome] + 18 threonine [lysosome] + 14 tyrosine [lysosome] + 27 valine [lysosome] | several | - | Ctsz | -
(No15) | 6.0386e-06 prot_O89017 [cytosol] + pmet_MA-R05289 [lysosome] => 467 ADP [lysosome] + 31 alanine [lysosome] + 19 arginine [lysosome] + 19 asparagine [lysosome] + 27 aspartate [lysosome] + 19 cysteine [lysosome] + 34 glutamate [lysosome] + 16 glutamine [lysosome] + 28 glycine [lysosome] + 476 H+ [lysosome] + 13 histidine [lysosome] + 29 isoleucine [lysosome] + 47 leucine [lysosome] + 33 lysine [lysosome] + 15 methionine [lysosome] + 22 phenylalanine [lysosome] + 467 Pi [lysosome] + 20 proline [lysosome] + 37 serine [lysosome] + 18 threonine [lysosome] + 14 tyrosine [lysosome] + 27 valine [lysosome] | several | - | Lgmn | -
(No16) | 1.0684e-07 prot_O09043 [cytosol] + pmet_MA-R05289 [lysosome] => 467 ADP [lysosome] + 31 alanine [lysosome] + 19 arginine [lysosome] + 19 asparagine [lysosome] + 27 aspartate [lysosome] + 19 cysteine [lysosome] + 34 glutamate [lysosome] + 16 glutamine [lysosome] + 28 glycine [lysosome] + 476 H+ [lysosome] + 13 histidine [lysosome] + 29 isoleucine [lysosome] + 47 leucine [lysosome] + 33 lysine [lysosome] + 15 methionine [lysosome] + 22 phenylalanine [lysosome] + 467 Pi [lysosome] + 20 proline [lysosome] + 37 serine [lysosome] + 18 threonine [lysosome] + 14 tyrosine [lysosome] + 27 valine [lysosome] | several | - | Napsa | -
(No17) | 6.6677e-06 prot_O89023 [cytosol] + pmet_MA-R05289 [lysosome] => 467 ADP [lysosome] + 31 alanine [lysosome] + 19 arginine [lysosome] + 19 asparagine [lysosome] + 27 aspartate [lysosome] + 19 cysteine [lysosome] + 34 glutamate [lysosome] + 16 glutamine [lysosome] + 28 glycine [lysosome] + 476 H+ [lysosome] + 13 histidine [lysosome] + 29 isoleucine [lysosome] + 47 leucine [lysosome] + 33 lysine [lysosome] + 15 methionine [lysosome] + 22 phenylalanine [lysosome] + 467 Pi [lysosome] + 20 proline [lysosome] + 37 serine [lysosome] + 18 threonine [lysosome] + 14 tyrosine [lysosome] + 27 valine [lysosome] | several | - | Tpp1 | -
(arm) | apoB48 + 4562 ATP + 9124 H2O => pmet_MA-R05290 | lysosome | - | Ctsa or Ctsb or Ctsc or Ctsd or Ctse or Ctsf or Ctsg or Ctsh or Ctsk or Ctsl or Ctso or Ctss or Ctsw or Ctsz or Lgmn or Napsa or Tpp1 | -
(No1) | 1.5632e-07 prot_P16675 [cytosol] + pmet_MA-R05290 [lysosome] => 4562 ADP [lysosome] + 276 alanine [lysosome] + 150 arginine [lysosome] + 245 asparagine [lysosome] + 234 aspartate [lysosome] + 24 cysteine [lysosome] + 297 glutamate [lysosome] + 231 glutamine [lysosome] + 207 glycine [lysosome] + 4587 H+ [lysosome] + 114 histidine [lysosome] + 287 isoleucine [lysosome] + 536 leucine [lysosome] + 356 lysine [lysosome] + 79 methionine [lysosome] + 224 phenylalanine [lysosome] + 4562 Pi [lysosome] + 171 proline [lysosome] + 393 serine [lysosome] + 299 threonine [lysosome] + 37 tryptophan [lysosome] + 153 tyrosine [lysosome] + 250 valine [lysosome] | several | - | Ctsa | -
(No2) | 3.23e-06 prot_P10605 [cytosol] + pmet_MA-R05290 [lysosome] => 4562 ADP [lysosome] + 276 alanine [lysosome] + 150 arginine [lysosome] + 245 asparagine [lysosome] + 234 aspartate [lysosome] + 24 cysteine [lysosome] + 297 glutamate [lysosome] + 231 glutamine [lysosome] + 207 glycine [lysosome] + 4587 H+ [lysosome] + 114 histidine [lysosome] + 287 isoleucine [lysosome] + 536 leucine [lysosome] + 356 lysine [lysosome] + 79 methionine [lysosome] + 224 phenylalanine [lysosome] + 4562 Pi [lysosome] + 171 proline [lysosome] + 393 serine [lysosome] + 299 threonine [lysosome] + 37 tryptophan [lysosome] + 153 tyrosine [lysosome] + 250 valine [lysosome] | several | - | Ctsb | -
(No3) | 9.4805e-07 prot_P97821 [cytosol] + pmet_MA-R05290 [lysosome] => 4562 ADP [lysosome] + 276 alanine [lysosome] + 150 arginine [lysosome] + 245 asparagine [lysosome] + 234 aspartate [lysosome] + 24 cysteine [lysosome] + 297 glutamate [lysosome] + 231 glutamine [lysosome] + 207 glycine [lysosome] + 4587 H+ [lysosome] + 114 histidine [lysosome] + 287 isoleucine [lysosome] + 536 leucine [lysosome] + 356 lysine [lysosome] + 79 methionine [lysosome] + 224 phenylalanine [lysosome] + 4562 Pi [lysosome] + 171 proline [lysosome] + 393 serine [lysosome] + 299 threonine [lysosome] + 37 tryptophan [lysosome] + 153 tyrosine [lysosome] + 250 valine [lysosome] | several | - | Ctsc | -
(No4) | 2.924e-06 prot_P18242 [cytosol] + pmet_MA-R05290 [lysosome] => 4562 ADP [lysosome] + 276 alanine [lysosome] + 150 arginine [lysosome] + 245 asparagine [lysosome] + 234 aspartate [lysosome] + 24 cysteine [lysosome] + 297 glutamate [lysosome] + 231 glutamine [lysosome] + 207 glycine [lysosome] + 4587 H+ [lysosome] + 114 histidine [lysosome] + 287 isoleucine [lysosome] + 536 leucine [lysosome] + 356 lysine [lysosome] + 79 methionine [lysosome] + 224 phenylalanine [lysosome] + 4562 Pi [lysosome] + 171 proline [lysosome] + 393 serine [lysosome] + 299 threonine [lysosome] + 37 tryptophan [lysosome] + 153 tyrosine [lysosome] + 250 valine [lysosome] | several | - | Ctsd | -
(No5) | 7.716e-07 prot_P70269 [cytosol] + pmet_MA-R05290 [lysosome] => 4562 ADP [lysosome] + 276 alanine [lysosome] + 150 arginine [lysosome] + 245 asparagine [lysosome] + 234 aspartate [lysosome] + 24 cysteine [lysosome] + 297 glutamate [lysosome] + 231 glutamine [lysosome] + 207 glycine [lysosome] + 4587 H+ [lysosome] + 114 histidine [lysosome] + 287 isoleucine [lysosome] + 536 leucine [lysosome] + 356 lysine [lysosome] + 79 methionine [lysosome] + 224 phenylalanine [lysosome] + 4562 Pi [lysosome] + 171 proline [lysosome] + 393 serine [lysosome] + 299 threonine [lysosome] + 37 tryptophan [lysosome] + 153 tyrosine [lysosome] + 250 valine [lysosome] | several | - | Ctse | -
(No6) | 9.5785e-05 prot_Q9R013 [cytosol] + pmet_MA-R05290 [lysosome] => 4562 ADP [lysosome] + 276 alanine [lysosome] + 150 arginine [lysosome] + 245 asparagine [lysosome] + 234 aspartate [lysosome] + 24 cysteine [lysosome] + 297 glutamate [lysosome] + 231 glutamine [lysosome] + 207 glycine [lysosome] + 4587 H+ [lysosome] + 114 histidine [lysosome] + 287 isoleucine [lysosome] + 536 leucine [lysosome] + 356 lysine [lysosome] + 79 methionine [lysosome] + 224 phenylalanine [lysosome] + 4562 Pi [lysosome] + 171 proline [lysosome] + 393 serine [lysosome] + 299 threonine [lysosome] + 37 tryptophan [lysosome] + 153 tyrosine [lysosome] + 250 valine [lysosome] | several | - | Ctsf | -
(No7) | 6.7751e-06 prot_P28293 [cytosol] + pmet_MA-R05290 [lysosome] => 4562 ADP [lysosome] + 276 alanine [lysosome] + 150 arginine [lysosome] + 245 asparagine [lysosome] + 234 aspartate [lysosome] + 24 cysteine [lysosome] + 297 glutamate [lysosome] + 231 glutamine [lysosome] + 207 glycine [lysosome] + 4587 H+ [lysosome] + 114 histidine [lysosome] + 287 isoleucine [lysosome] + 536 leucine [lysosome] + 356 lysine [lysosome] + 79 methionine [lysosome] + 224 phenylalanine [lysosome] + 4562 Pi [lysosome] + 171 proline [lysosome] + 393 serine [lysosome] + 299 threonine [lysosome] + 37 tryptophan [lysosome] + 153 tyrosine [lysosome] + 250 valine [lysosome] | several | - | Ctsg | -
(No8) | 1.2684e-06 prot_P49935 [cytosol] + pmet_MA-R05290 [lysosome] => 4562 ADP [lysosome] + 276 alanine [lysosome] + 150 arginine [lysosome] + 245 asparagine [lysosome] + 234 aspartate [lysosome] + 24 cysteine [lysosome] + 297 glutamate [lysosome] + 231 glutamine [lysosome] + 207 glycine [lysosome] + 4587 H+ [lysosome] + 114 histidine [lysosome] + 287 isoleucine [lysosome] + 536 leucine [lysosome] + 356 lysine [lysosome] + 79 methionine [lysosome] + 224 phenylalanine [lysosome] + 4562 Pi [lysosome] + 171 proline [lysosome] + 393 serine [lysosome] + 299 threonine [lysosome] + 37 tryptophan [lysosome] + 153 tyrosine [lysosome] + 250 valine [lysosome] | several | - | Ctsh | -
(No9) | 2.9026e-06 prot_P55097 [cytosol] + pmet_MA-R05290 [lysosome] => 4562 ADP [lysosome] + 276 alanine [lysosome] + 150 arginine [lysosome] + 245 asparagine [lysosome] + 234 aspartate [lysosome] + 24 cysteine [lysosome] + 297 glutamate [lysosome] + 231 glutamine [lysosome] + 207 glycine [lysosome] + 4587 H+ [lysosome] + 114 histidine [lysosome] + 287 isoleucine [lysosome] + 536 leucine [lysosome] + 356 lysine [lysosome] + 79 methionine [lysosome] + 224 phenylalanine [lysosome] + 4562 Pi [lysosome] + 171 proline [lysosome] + 393 serine [lysosome] + 299 threonine [lysosome] + 37 tryptophan [lysosome] + 153 tyrosine [lysosome] + 250 valine [lysosome] | several | - | Ctsk | -
(No10) | 5.5556e-06 prot_P06797 [cytosol] + pmet_MA-R05290 [lysosome] => 4562 ADP [lysosome] + 276 alanine [lysosome] + 150 arginine [lysosome] + 245 asparagine [lysosome] + 234 aspartate [lysosome] + 24 cysteine [lysosome] + 297 glutamate [lysosome] + 231 glutamine [lysosome] + 207 glycine [lysosome] + 4587 H+ [lysosome] + 114 histidine [lysosome] + 287 isoleucine [lysosome] + 536 leucine [lysosome] + 356 lysine [lysosome] + 79 methionine [lysosome] + 224 phenylalanine [lysosome] + 4562 Pi [lysosome] + 171 proline [lysosome] + 393 serine [lysosome] + 299 threonine [lysosome] + 37 tryptophan [lysosome] + 153 tyrosine [lysosome] + 250 valine [lysosome] | several | - | Ctsl | -
(No11) | 3.23e-06 prot_Q8BM88 [cytosol] + pmet_MA-R05290 [lysosome] => 4562 ADP [lysosome] + 276 alanine [lysosome] + 150 arginine [lysosome] + 245 asparagine [lysosome] + 234 aspartate [lysosome] + 24 cysteine [lysosome] + 297 glutamate [lysosome] + 231 glutamine [lysosome] + 207 glycine [lysosome] + 4587 H+ [lysosome] + 114 histidine [lysosome] + 287 isoleucine [lysosome] + 536 leucine [lysosome] + 356 lysine [lysosome] + 79 methionine [lysosome] + 224 phenylalanine [lysosome] + 4562 Pi [lysosome] + 171 proline [lysosome] + 393 serine [lysosome] + 299 threonine [lysosome] + 37 tryptophan [lysosome] + 153 tyrosine [lysosome] + 250 valine [lysosome] | several | - | Ctso | -
(No12) | 1.3684e-05 prot_O70370 [cytosol] + pmet_MA-R05290 [lysosome] => 4562 ADP [lysosome] + 276 alanine [lysosome] + 150 arginine [lysosome] + 245 asparagine [lysosome] + 234 aspartate [lysosome] + 24 cysteine [lysosome] + 297 glutamate [lysosome] + 231 glutamine [lysosome] + 207 glycine [lysosome] + 4587 H+ [lysosome] + 114 histidine [lysosome] + 287 isoleucine [lysosome] + 536 leucine [lysosome] + 356 lysine [lysosome] + 79 methionine [lysosome] + 224 phenylalanine [lysosome] + 4562 Pi [lysosome] + 171 proline [lysosome] + 393 serine [lysosome] + 299 threonine [lysosome] + 37 tryptophan [lysosome] + 153 tyrosine [lysosome] + 250 valine [lysosome] | several | - | Ctss | -
(No13) | 3.23e-06 prot_P56203 [cytosol] + pmet_MA-R05290 [lysosome] => 4562 ADP [lysosome] + 276 alanine [lysosome] + 150 arginine [lysosome] + 245 asparagine [lysosome] + 234 aspartate [lysosome] + 24 cysteine [lysosome] + 297 glutamate [lysosome] + 231 glutamine [lysosome] + 207 glycine [lysosome] + 4587 H+ [lysosome] + 114 histidine [lysosome] + 287 isoleucine [lysosome] + 536 leucine [lysosome] + 356 lysine [lysosome] + 79 methionine [lysosome] + 224 phenylalanine [lysosome] + 4562 Pi [lysosome] + 171 proline [lysosome] + 393 serine [lysosome] + 299 threonine [lysosome] + 37 tryptophan [lysosome] + 153 tyrosine [lysosome] + 250 valine [lysosome] | several | - | Ctsw | -
(No14) | 4.5687e-05 prot_Q9WUU7 [cytosol] + pmet_MA-R05290 [lysosome] => 4562 ADP [lysosome] + 276 alanine [lysosome] + 150 arginine [lysosome] + 245 asparagine [lysosome] + 234 aspartate [lysosome] + 24 cysteine [lysosome] + 297 glutamate [lysosome] + 231 glutamine [lysosome] + 207 glycine [lysosome] + 4587 H+ [lysosome] + 114 histidine [lysosome] + 287 isoleucine [lysosome] + 536 leucine [lysosome] + 356 lysine [lysosome] + 79 methionine [lysosome] + 224 phenylalanine [lysosome] + 4562 Pi [lysosome] + 171 proline [lysosome] + 393 serine [lysosome] + 299 threonine [lysosome] + 37 tryptophan [lysosome] + 153 tyrosine [lysosome] + 250 valine [lysosome] | several | - | Ctsz | -
(No15) | 6.0386e-06 prot_O89017 [cytosol] + pmet_MA-R05290 [lysosome] => 4562 ADP [lysosome] + 276 alanine [lysosome] + 150 arginine [lysosome] + 245 asparagine [lysosome] + 234 aspartate [lysosome] + 24 cysteine [lysosome] + 297 glutamate [lysosome] + 231 glutamine [lysosome] + 207 glycine [lysosome] + 4587 H+ [lysosome] + 114 histidine [lysosome] + 287 isoleucine [lysosome] + 536 leucine [lysosome] + 356 lysine [lysosome] + 79 methionine [lysosome] + 224 phenylalanine [lysosome] + 4562 Pi [lysosome] + 171 proline [lysosome] + 393 serine [lysosome] + 299 threonine [lysosome] + 37 tryptophan [lysosome] + 153 tyrosine [lysosome] + 250 valine [lysosome] | several | - | Lgmn | -
(No16) | 1.0684e-07 prot_O09043 [cytosol] + pmet_MA-R05290 [lysosome] => 4562 ADP [lysosome] + 276 alanine [lysosome] + 150 arginine [lysosome] + 245 asparagine [lysosome] + 234 aspartate [lysosome] + 24 cysteine [lysosome] + 297 glutamate [lysosome] + 231 glutamine [lysosome] + 207 glycine [lysosome] + 4587 H+ [lysosome] + 114 histidine [lysosome] + 287 isoleucine [lysosome] + 536 leucine [lysosome] + 356 lysine [lysosome] + 79 methionine [lysosome] + 224 phenylalanine [lysosome] + 4562 Pi [lysosome] + 171 proline [lysosome] + 393 serine [lysosome] + 299 threonine [lysosome] + 37 tryptophan [lysosome] + 153 tyrosine [lysosome] + 250 valine [lysosome] | several | - | Napsa | -
(No17) | 6.6677e-06 prot_O89023 [cytosol] + pmet_MA-R05290 [lysosome] => 4562 ADP [lysosome] + 276 alanine [lysosome] + 150 arginine [lysosome] + 245 asparagine [lysosome] + 234 aspartate [lysosome] + 24 cysteine [lysosome] + 297 glutamate [lysosome] + 231 glutamine [lysosome] + 207 glycine [lysosome] + 4587 H+ [lysosome] + 114 histidine [lysosome] + 287 isoleucine [lysosome] + 536 leucine [lysosome] + 356 lysine [lysosome] + 79 methionine [lysosome] + 224 phenylalanine [lysosome] + 4562 Pi [lysosome] + 171 proline [lysosome] + 393 serine [lysosome] + 299 threonine [lysosome] + 37 tryptophan [lysosome] + 153 tyrosine [lysosome] + 250 valine [lysosome] | several | - | Tpp1 | -

Subsystem: Protein degradation